# Cardiolipin Biosynthesis CL(14:0/14:0/i-21:0/i-21:0) (SMP0273722)

Organism: Mus musculus
Category: Metabolite Pathway / Metabolic

## Summary
Cardiolipin (CL) is an important component of the inner mitochondrial membrane where it constitutes about 20% of the total lipid composition. It is essential for the optimal function of numerous enzymes that are involved in mitochondrial energy metabolism (Wikipedia). Cardiolipin biosynthesis occurs mainly in the mitochondria, but there also exists an alternative synthesis route for CDP-diacylglycerol that takes place in the endoplasmic reticulum. This second route may supplement this pathway. All membrane-localized enzymes are coloured dark green in the image. First, dihydroxyacetone phosphate (or glycerone phosphate) from glycolysis is used by the cytosolic enzyme glycerol-3-phosphate dehydrogenase [NAD(+)] to synthesize sn-glycerol 3-phosphate. Second, the mitochondrial outer membrane enzyme glycerol-3-phosphate acyltransferase esterifies an acyl-group to the sn-1 position of sn-glycerol 3-phosphate to form 1-acyl-sn-glycerol 3-phosphate (lysophosphatidic acid or LPA). Third, the enzyme 1-acyl-sn-glycerol-3-phosphate acyltransferase converts LPA into phosphatidic acid (PA or 1,2-diacyl-sn-glycerol 3-phosphate) by esterifying an acyl-group to the sn-2 position of the glycerol backbone. PA is then transferred to the inner mitochondrial membrane to continue cardiolipin synthesis. Fourth, magnesium-dependent phosphatidate cytidylyltransferase catalyzes the conversion of PA into CDP-diacylglycerol. Fifth, CDP-diacylglycerol--glycerol-3-phosphate 3-phosphatidyltransferase synthesizes phosphatidylglycerophosphate (PGP). Sixth, phosphatidylglycerophosphatase and protein-tyrosine phosphatase dephosphorylates PGP to form phosphatidylglycerol (PG). Last, cardiolipin synthase catalyzes the synthesis of cardiolipin by transferring a phosphatidyl group from a second CDP-diacylglycerol to PG. It requires a divalent metal cation cofactor.

## Proteins
Glycerol-3-phosphate dehydrogenase [NAD(+)], cytoplasmic (Gpd1, P13707); Glycerol-3-phosphate dehydrogenase [NAD(+)], cytoplasmic (Gpd1, Q5DTS5); 1-Acyl-sn-glycerol-3-phosphate acyltransferase epsilon (Agpat5, Q9D1E8); 1-acyl-sn-glycerol-3-phosphate acyltransferase epsilon (Agpat5, Q8CGN6); Phosphatidate cytidylyltransferase 2 (Cds2, Q99L43); Phosphatidate cytidylyltransferase 2 (Cds2, Q6NSU1); CDP-diacylglycerol--glycerol-3-phosphate 3-phosphatidyltransferase, mitochondrial (Pgs1, Q8BHF7); CDP-diacylglycerol--glycerol-3-phosphate 3-phosphatidyltransferase, mitochondrial (Pgs1, Q8R4R7); Phosphatidylglycerophosphatase and protein-tyrosine phosphatase 1 (Ptpmt1, Q66GT5); Phosphatidylglycerophosphatase and protein-tyrosine phosphatase 1 (Ptpmt1, Q9D622); Glycerol-3-phosphate acyltransferase; Cardiolipin synthase

## Genes in the diagram
Gpam, Crls1

## Metabolites
CDP-DG(14:0/14:0); CDP-DG(i-21:0/i-21:0); Coenzyme A; Cytidine monophosphate; Cytidine triphosphate; Dihydroxyacetone phosphate; Glycerol 3-phosphate; Hydrogen Ion; LysoPA(14:0/0:0); NAD; NADH; PA(14:0/14:0); PG(16:0/16:0); PGP(14:0/14:0); Phosphate; Pyrophosphate; Tetradecanoyl-CoA ; Water

## Reactions among these elements
1. Dihydroxyacetone phosphate + NADH => Glycerol 3-phosphate + NAD; catalyst: Glycerol-3-phosphate dehydrogenase [NAD(+)], cytoplasmic (Gpd1)
2. CDP-DG(14:0/14:0) + Glycerol 3-phosphate => PGP(14:0/14:0) + Cytidine monophosphate; catalyst: CDP-diacylglycerol--glycerol-3-phosphate 3-phosphatidyltransferase, mitochondrial
3. Tetradecanoyl-CoA  + Glycerol 3-phosphate => Coenzyme A + LysoPA(14:0/0:0); catalyst: Glycerol-3-phosphate acyltransferase (Gpam), glycerol-3-phosphate acyltransferase
4. LysoPA(14:0/0:0) + Tetradecanoyl-CoA  => Coenzyme A + PA(14:0/14:0); catalyst: 1-Acyl-sn-glycerol-3-phosphate acyltransferase epsilon

## References
PMID 3027100, PMID 3755721, PMID 3015943, PMID 1721057, PMID 16682971, PMID 16141072